Taurine and hypotaurine metabolism in Herminiimonas arsenicoxydans
Subsystem of Path2Models BMID000000141491, a genome-scale metabolic model of Herminiimonas arsenicoxydans. It holds 5 reactions and 13 genes.
The model assigns no subsystems; reactions are grouped by the KEGG pathway of their KEGG reaction, so a group may be only a fragment of its pathway. Arrows are two-way because the pipeline did not curate directions.

- CoA + acetyl phosphate(2-) <=> acetyl-CoA(4-) + phosphate in the intracellular. acetyl-CoA:phosphate acetyltransferase (EC 2.3.1.8), encoded by HEAR1516 or MetaCyc_GJCA_1461_MONOMER. KEGG R00230.
- taurine + (5-L-Glutamyl)-peptide <=> a peptide + 5-Glutamyl-taurine in the intracellular. (5-L-glutamyl)-peptide:taurine 5-glutamyltransferase (EC 2.3.2.2), encoded by HEAR0614 or HEAR2460 or HEAR2479 or HEAR2674. KEGG R01687.
- acetyl phosphate(2-) + ADP <=> acetate + ATP in the intracellular. ATP:acetate phosphotransferase (EC 2.7.2.1, 2.7.2.15), encoded by HEAR1515 or MetaCyc_GJCA_1460_MONOMER. KEGG R00315.
- H2O + NAD(+) + L-glutamate <=> H(+) + NADH(2-) + NH4(+) + 2-oxoglutarate in the intracellular. L-glutamate:NAD+ oxidoreductase (deaminating) (EC 1.4.1.2, 1.4.1.3, 1.4.1.4), encoded by HEAR0384 or HEAR3081 or HEAR3082. KEGG R00243.
- H2O + L-alanine zwitterion + NAD(+) <=> H(+) + NADH(2-) + NH4(+) + pyruvate in the intracellular. L-Alanine:NAD+ oxidoreductase (deaminating) (EC 1.4.1.1), encoded by HEAR2151 or HEAR2731. KEGG R00396.